One subsystem of Lactobacillus plantarum strain Lp820 (Tjmoutinho/Lactobacillus), a genome-scale metabolic model of Lactiplantibacillus plantarum: 7 reactions and 6 genes.
The model file names no subsystems; reactions are grouped by the subsystem or pathway that their identifiers have in BiGG, VMH, KEGG or MetaCyc, so a group may be only a fragment of its pathway.

reaction | equation | compartment | EC | gene rule | PMID
(R)-Glycerate:NAD+ oxidoreductase | NAD + Glycerate <-> NADH + H+ + Tartronate semialdehyde | cytosol | 1.1.1.60 | 1590_._585_._peg_._1494 or 1590_._585_._peg_._1494 | -
(R)-Glycerate:NADP+ oxidoreductase | NADP + Glycerate <-> NADPH + H+ + Tartronate semialdehyde | cytosol | 1.1.1.60 | 1590_._585_._peg_._1494 or 1590_._585_._peg_._1494 | -
(R,R)-tartrate hydro-lyase (oxaloacetate-forming) | Tartrate -> H2O + Oxaloacetate | cytosol | 4.2.1.32 | 1590_._585_._peg_._2707 or 1590_._585_._peg_._2708 | -
Glycolate:NADP+ oxidoreductase | NADP + Glycolate <-> NADPH + Glyoxalate + H+ | cytosol | 1.1.1.26, 1.1.1.79 | 1590_._585_._peg_._2432 and 1590_._585_._peg_._2432 | -
Glycolate:NAD+ oxidoreductase | NAD + Glycolate <-> NADH + Glyoxalate + H+ | cytosol | 1.1.1.26, 1.1.1.29, 1.1.99.14 | (1590_._585_._peg_._2432 and 1590_._585_._peg_._2432) or 1590_._585_._peg_._2432 | -
glycine synthase | NAD + Glycine + Tetrahydrofolate <-> NADH + CO2 + NH3 + 5-10-Methylenetetrahydrofolate | cytosol | 1.4.4.2, 1.8.1.4, 2.1.2.10 | 1590_._585_._peg_._1632 | -
hydroxypyruvate carboxy-lyase (glycolaldehyde-forming) | H+ + Hydroxypyruvate <-> CO2 + Glycolaldehyde | cytosol | 4.1.1.40 | 1590_._585_._peg_._1753 | -

Subsystem: Glyoxylate and dicarboxylate metabolism